A KEGG organism pathway
Organism: Boudabousia tangfeifanii (Prokaryotes > Bacteria > Actinomycetota > Boudabousia)
Genes are placed on KEGG's reference pathway by orthology. The organism may not use every step.

Reactions
trans-Cinnamate => cis-3-(3-Carboxyethenyl)-3,5-cyclohexadiene-1,2-diol. trans-Cinnamate + Oxygen + NADH + H+ <=> cis-3-(3-Carboxyethenyl)-3,5-cyclohexadiene-1,2-diol + NAD+ (R06783, EC 1.14.12.19). Catalysed by 3-phenylpropionate/trans-cinnamate dioxygenase ferredoxin component: BK816_05460.
Phenylpropanoate => cis-3-(Carboxy-ethyl)-3,5-cyclo-hexadiene-1,2-diol. Phenylpropanoate + Oxygen + NADH + H+ <=> cis-3-(Carboxy-ethyl)-3,5-cyclo-hexadiene-1,2-diol + NAD+ (R06782, EC 1.14.12.19). Catalysed by 3-phenylpropionate/trans-cinnamate dioxygenase ferredoxin component: BK816_05460.

The pathway described above: Degradation of aromatic compounds - Boudabousia tangfeifanii
KEGG pathway avu01220
Class: Pathway map
